Propanoate metabolism in Ligilactobacillus saerimneri 30a
Subsystem of 1227363.6 (emmamglass/ProbioticsAndWomensHealth), a genome-scale metabolic model of Ligilactobacillus saerimneri 30a. It holds 3 reactions and 5 genes.
The model file names no subsystems; reactions are grouped by the subsystem or pathway that their identifiers have in BiGG, VMH, KEGG or MetaCyc, so a group may be only a fragment of its pathway.
Gene identifiers with a prefix, such as laca:LAC1533_0943, appear to be sequence matches in KEGG and can belong to other species.

1. ATP:propanoate phosphotransferase, EC 2.7.2.1, 2.7.2.15
   Propionate + ATP ⇌ Propionyl phosphate + ADP  (cytosol)
   Genes: laca:LAC1533_0943 or achr:C2U31_11105

2. PTAALT-RXN, EC 2.3.1.-, 2.3.1.222, 2.3.1.8
   Propionyl-CoA + Phosphate ⇌ CoA + Propionyl phosphate  (cytosol)
   Genes: ppe:PEPE_0337

3. 2-Hydroxybutyrate:NAD+ oxidoreductase, EC 1.1.1.27
   2-Hydroxybutyrate + NAD ⇌ NADH + H+ + 2-Oxobutyrate  (cytosol)
   Genes: lsl:LSL_1362 or ljo:LJ_1742

Genes: laca:LAC1533_0943, achr:C2U31_11105, lsl:LSL_1362, ljo:LJ_1742, ppe:PEPE_0337